One subsystem of Path2Models BMID000000142199, a genome-scale metabolic model of Enterococcus faecalis D32: 2 reactions and 1 gene.
The model assigns no subsystems; reactions are grouped by the KEGG pathway of their KEGG reaction, so a group may be only a fragment of its pathway. Arrows are two-way because the pipeline did not curate directions.

1. (N-Acetylneuraminyl)-galactosylglucosylceramide N-acetylgalactosaminyltransferase, EC 2.4.1.165, 2.4.1.92
   H(+) + UDP + beta-D-GalNAc-(1->4)-[alpha-Neu5Ac-(2->3)]-beta-D-Gal-(1->4)-beta-D-Glc-(1<->1')-Cer <-> UDP-N-acetyl-alpha-D-galactosamine + alpha-N-acetylneuraminyl-(2->3)-alpha-D-galactosyl-(1->4)-beta-D-glucosyl-(1<->1)-ceramide  (intracellular)
   Genes: EFD32_0106

2. N-Acetyl-D-galactosaminyl-(N-acetylneuraminyl)-D-galactosyl-D- glucosylceramide N-acetylhexosaminohydrolase, EC 3.2.1.52
   H2O + beta-D-GalNAc-(1->4)-[alpha-Neu5Ac-(2->3)]-beta-D-Gal-(1->4)-beta-D-Glc-(1<->1')-Cer <-> N-acetyl-D-galactosamine + alpha-N-acetylneuraminyl-(2->3)-alpha-D-galactosyl-(1->4)-beta-D-glucosyl-(1<->1)-ceramide  (intracellular)
   Genes: EFD32_0106

Subsystem: Glycosphingolipid biosynthesis - ganglio series